# Styrene degradation - Sphingomonas sp. LM7
KEGG pathway splm00643
Organism: Sphingomonas sp. LM7 (Prokaryotes > Bacteria > Alphaproteobacteria > Sphingomonas)
The steps and any description are KEGG's general ones. This genome's genes are matched to them by orthology.
Class: Metabolism > Xenobiotics biodegradation and metabolism

## Reactions
  Homogentisate => 4-Maleylacetoacetate. Homogentisate + Oxygen <=> 4-Maleylacetoacetate (R02519, EC 1.13.11.5). Catalysed by homogentisate 1,2-dioxygenase: BXU08_02665.
  4-Fumarylacetoacetate => Fumarate + Acetoacetate. Acetoacetate + Fumarate <=> 4-Fumarylacetoacetate + H2O (R01364, EC 3.7.1.2). Catalysed by fumarylacetoacetate (FAA) hydrolase: BXU08_12580.
  Acrylamide => Acrylic acid. Acrylic acid + Ammonia <=> Acrylamide + H2O (R05551, EC 3.5.1.4). Catalysed by amidase: BXU08_15960.
  2-Phenylacetamide => Phenylacetic acid. 2-Phenylacetamide + H2O <=> Phenylacetic acid + Ammonia (R02540, EC 3.5.1.4). Catalysed by amidase: BXU08_15960.
